One subsystem of blankName (saracardoso/Metabolic_Models), a genome-scale metabolic model of Homo sapiens: 230 reactions and 97 genes (part 2 of 2).

- 5beta-cholestane-3alpha,7alpha,26-triol + NADP+ => 3alpha,7alpha-dihydroxy-5beta-cholestan-26-al + H+ + NADPH in the mitochondria. MAR01685 (EC 1.14.13.15), encoded by CYP27A1. PMID 1708392, 9660774. Closed in the default model.
- 3alpha,7alpha-dihydroxy-5beta-cholestan-26-al + NADPH + O2 => 3alpha,7alpha-dihydroxy-5beta-cholestanate + H2O + NADP+ in the mitochondria. MAR01693 (EC 1.14.13.15), encoded by CYP27A1. PMID 1708392, 9660774.
- 5beta-cholestane-3alpha,7alpha,26-triol + NAD+ <=> 3alpha,7alpha-dihydroxy-5beta-cholestan-26-al + H+ + NADH in the mitochondria. RE1804M (EC 1.5.3.11), encoded by CYP27A1. PMID 9660774.
- 3alpha,7alpha-dihydroxy-5beta-cholestan-26-al + H2O + NADP+ => 3alpha,7alpha-dihydroxy-5beta-cholestanate + 2 H+ + NADPH in the mitochondria. RE1807M (EC 1.14.13.67), encoded by CYP27A1. PMID 9660774. Closed in the default model.
- 5beta-cholestane-3alpha,7alpha,26-triol + H+ + NADPH + O2 => 3alpha,7alpha-dihydroxy-5beta-cholestan-26-al + 2 H2O + NADP+ in the mitochondria. 5-Beta-Cytochrome P450, Family 27, Subfamily A, Polypeptide 1 (EC 1.14.13.15), encoded by CYP27A1.
- 5beta-cholestane-3alpha,7alpha-diol + H+ + NADPH + O2 => 5beta-cholestane-3alpha,7alpha,27-triol + H2O + NADP+ in the mitochondria. MAR01687 (EC 1.14.15.15), encoded by CYP27A1. PMID 11454857. Closed in the default model.
- 5beta-cholestane-3alpha,7alpha,27-triol + NAD+ => 3alpha,7alpha-dihydroxy-5beta-cholestan-27-al + H+ + NADH in the mitochondria. MAR01689 (EC 1.14.15.15), encoded by CYP27A1. PMID 9660774. Closed in the default model.
- 3alpha,7alpha-dihydroxy-5beta-cholestan-27-al + H2O + NADP+ => 3alpha,7alpha-dihydroxy-5beta-cholestanate + 2 H+ + NADPH in the mitochondria. MAR01691 (EC 1.14.13.15), encoded by CYP27A1. PMID 9660774. Closed in the default model.
- 3alpha,7alpha-dihydroxy-5beta-cholestanate + ATP + CoA => 25(R)DHCA-CoA + AMP + PPi in the endoplasmic reticulum. MAR01699 (EC 6.2.1.28, 6.2.1.7), encoded by SLC27A5 or SLC27A2. PMID 10198260, 12543708, 3183523. Closed in the default model.
- 3alpha,7alpha-dihydroxy-5beta-cholestanate + ATP + CoA => 25(R)DHCA-CoA + AMP + PPi in the peroxisome. MAR01700 (EC 6.2.1.28, 6.2.1.7), encoded by SLC27A5 or SLC27A2. PMID 10198260, 12543708, 3183523. Closed in the default model.
- 25(R)DHCA-CoA => 25(S)DHCA-CoA in the peroxisome. MAR01703 (EC 5.1.99.4), encoded by AMACR. PMID 7649182, 11060344, 10655068. Closed in the default model.
- 25(S)DHCA-CoA + O2 => 3alpha,7alpha-dihydroxy-5beta-cholest-24-enoyl-CoA + H2O2 in the peroxisome. MAR01704 (EC 1.17.99.3), encoded by ACOX2. PMID 8943006, 8387517. Closed in the default model.
- 3alpha,7alpha-dihydroxy-5beta-cholest-24-enoyl-CoA + H2O => (24R,25R)3alpha,7alpha,24-trihydroxy-5beta-cholestanoyl-CoA in the peroxisome. MAR01706 (EC 4.2.1.107), encoded by ACAA1 and EHHADH and HSD17B4. PMID 8902629. Closed in the default model.
- (24R,25R)3alpha,7alpha,24-trihydroxy-5beta-cholestanoyl-CoA + NAD+ => 3alpha,7alpha-dihydroxy-24-oxo-5beta-cholestanoyl coa + H+ + NADH in the peroxisome. MAR01708 (EC 4.2.1.107), encoded by ACAA1 and EHHADH and HSD17B4. PMID 8902629. Closed in the default model.
- 3alpha,7alpha-dihydroxy-24-oxo-5beta-cholestanoyl coa + CoA => chenodeoxycholoyl-CoA + propanoyl-CoA in the peroxisome. MAR01710 (EC 2.3.1.176, 2.3.1.154), encoded by ACAA1 or SCP2 or MYO5B. PMID 1703300, 10706581. Closed in the default model.
- chenodeoxycholoyl-CoA + taurine => CoA + taurochenodeoxycholate in the peroxisome. MAR01720 (EC 2.3.1.65), encoded by BAAT. PMID 12810727, 6884990. Closed in the default model.
- chenodeoxycholoyl-CoA + glycine => CoA + glycochenodeoxycholate in the peroxisome. Bile Acid Coenzyme A: Amino Acid N-Acyltransferase (EC 2.3.1.65), encoded by BAAT. Closed in the default model.
- (24R,25R)3alpha,7alpha,24-trihydroxy-5beta-cholestanoyl-CoA + 2 H+ + 2 NADPH + O2 => 3alpha,7alpha-dihydroxy-5beta-cholest-24-enoyl-CoA + 3 H2O + 2 NADP+ in the peroxisome. Hydroxysteroid (17-Beta) Dehydrogenase 4, encoded by HSD17B4. Closed in the default model.
- 3alpha,7alpha-dihydroxy-5beta-cholest-24-enoyl-CoA + FADH2 + 0.5 O2 => (24R,25R)3alpha,7alpha,24-trihydroxy-5beta-cholestanoyl-CoA + FAD in the peroxisome. Acyl-Coenzyme A Oxidase 2, Branched Chain (EC 1.3.3.6), encoded by ACOX2. PMID 11181649. Closed in the default model.
- 7 3alpha,7alpha-dihydroxy-5beta-cholest-24-enoyl-CoA + 3 CO2 + 8 CoA + 2 H2O => 8 propanoyl-CoA + 7 Chenodeoxyglycocholoyl Coenzyme A in the peroxisome. Peroxisomal Thiolase 2 (EC 2.7.7.4), encoded by SCP2. PMID 1703300.
- glycine + Chenodeoxyglycocholoyl Coenzyme A => CoA + glycochenodeoxycholate in the peroxisome. Bile Acid Coenzyme A: Amino Acid N-Acyltransferase (EC 2.3.1.65), encoded by BAAT.
- 25(R)DHCA-CoA + 0.5 O2 => 3alpha,7alpha-dihydroxy-5beta-cholest-24-enoyl-CoA + H2O in the peroxisome. Alpha-Methylacyl Coenzyme A Racemase (Reductase) (EC 5.1.99.4), encoded by AMACR.
- 25(R)DHCA-CoA + CoA + O2 => chenodeoxycholoyl-CoA + H2O + propanoyl-CoA in the peroxisome. Propionyl Coenzyme A C2-Trimethyltridecanoyltransferase (EC 2.3.1.154), encoded by SCP2. PMID 10706581.
- AMP + chenodeoxycholoyl-CoA + PPi => ATP + chenodiol + CoA in the endoplasmic reticulum. MAR01727 (EC 6.2.1.7), encoded by SLC27A5 or SLC27A2. PMID 10749848, 10884298, 15026425, 438652, 6173037. Closed in the default model.
- cholesterol + H+ + NADPH + O2 => 24-hydroxycholesterol + H2O + NADP+ in the cytosol. MAR01735 (EC 1.14.13.98), encoded by CYP46A1. PMID 14640697, 10377398.
- 24-hydroxycholesterol + H+ + NADPH + O2 => cholest-5-ene-3beta,7alpha,24(S)-triol + H2O + NADP+ in the cytosol. MAR01737 (EC 1.14.13.99), encoded by CYP39A1. PMID 10748047. Closed in the default model.
- cholest-5-ene-3beta,7alpha,24(S)-triol + NAD+ => 4-cholesten-7alpha,24(S)-diol-3-one + H+ + NADH in the cytosol. MAR01738 (EC 1.1.1.181), encoded by HSD3B7. PMID 12679481, 11067870. Closed in the default model.
- 4-cholesten-7alpha,24(S)-diol-3-one + H+ + NADPH + O2 => 4-cholesten-7alpha,12alpha,24(S)-triol-3-one + H2O + NADP+ in the cytosol. MAR01739 (EC 1.14.13.95), encoded by CYP8B1. PMID 10051404. Closed in the default model.
- 4-cholesten-7alpha,12alpha,24(S)-triol-3-one + H+ + NADPH => 5beta-cholestan-7alpha,12alpha,24(S)-triol-3-one + NADP+ in the cytosol. MAR01740 (EC 1.3.1.3), encoded by AKR1D1. PMID 7508385. Closed in the default model.
- 5beta-cholestan-7alpha,12alpha,24(S)-triol-3-one + H+ + NADPH => 5beta-cholestan-3alpha,7alpha,12alpha,24(S)-tetrol + NADP+ in the cytosol. MAR01742 (EC 1.1.1.50), encoded by AKR1C4. PMID 11158055. Closed in the default model.
- 4-cholesten-7alpha,24(S)-diol-3-one + H+ + NADPH => 5beta-cholestan-7alpha,24(S)-diol-3-one + NADP+ in the cytosol. MAR01741 (EC 1.3.1.3), encoded by AKR1D1. PMID 7508385. Closed in the default model.
- 5beta-cholestan-7alpha,24(S)-diol-3-one + H+ + NADPH => 5beta-cholestan-3alpha,7alpha,24(S)-triol + NADP+ in the cytosol. MAR01743 (EC 1.1.1.50), encoded by AKR1C4. PMID 11158055. Closed in the default model.
- 5beta-cholestan-3alpha,7alpha,12alpha,24(S)-tetrol + H+ + NADPH + O2 => 5beta-cholestan-3alpha,7alpha,12alpha,24(S),27-pentol + H2O + NADP+ in the mitochondria. MAR01746 (EC 1.14.13.15), encoded by CYP27A1. PMID 1708392, 2019602, 9660774. Closed in the default model.
- 5beta-cholestan-3alpha,7alpha,12alpha,24(S),27-pentol + H+ + NADPH + O2 => 3alpha,7alpha,12alpha,24(S)-tetrahydroxy-5beta-cholestan-27-al + 2 H2O + NADP+ in the mitochondria. MAR01748 (EC 1.14.13.15), encoded by CYP27A1. PMID 1708392, 9660774. Closed in the default model.
- 3alpha,7alpha,12alpha,24(S)-tetrahydroxy-5beta-cholestan-27-al + NADPH + O2 => H2O + NADP+ + tetraHCA in the mitochondria. MAR01750 (EC 1.14.13.15), encoded by CYP27A1. PMID 1708392, 9660774. Closed in the default model.
- 5beta-cholestan-3alpha,7alpha,24(S)-triol + H+ + NADPH + O2 => 5beta-cholestan-3alpha,7alpha,24(S),27-tetrol + H2O + NADP+ in the mitochondria. MAR01747 (EC 1.14.13.15), encoded by CYP27A1. PMID 1708392, 2019602, 9660774. Closed in the default model.
- 5beta-cholestan-3alpha,7alpha,24(S),27-tetrol + H+ + NADPH + O2 => 3alpha,7alpha,24(S)-trihydroxy-5beta-cholestan-27-al + 2 H2O + NADP+ in the mitochondria. MAR01749 (EC 1.14.13.15), encoded by CYP27A1. PMID 1708392, 9660774. Closed in the default model.
- 3alpha,7alpha,24(S)-trihydroxy-5beta-cholestan-27-al + NADPH + O2 => 3,7,24THCA + H2O + NADP+ in the mitochondria. MAR01751 (EC 1.14.13.15), encoded by CYP27A1. PMID 1708392, 9660774. Closed in the default model.
- ATP + CoA + tetraHCA => 25(R)TetraHCA-CoA + AMP + PPi in the cytosol. MAR01754 (EC 6.2.1.7), encoded by SLC27A5 or SLC27A2. PMID 10479480, 10749848, 11980911. Closed in the default model.
- 3,7,24THCA + ATP + CoA => 3,7,24THCA-CoA + AMP + PPi in the cytosol. MAR01756 (EC 6.2.1.7), encoded by SLC27A5 or SLC27A2. PMID 10479480, 10749848, 11980911. Closed in the default model.
- 25(R)TetraHCA-CoA => (24R,25R)3alpha,7alpha,12alpha,24-tetrahydroxy-5beta-cholestanoyl-CoA in the peroxisome. MAR01760 (EC 5.1.99.4), encoded by AMACR. PMID 7649182, 11060344, 10655068. Closed in the default model.
- 3,7,24THCA-CoA => (24R,25R)3alpha,7alpha,24-trihydroxy-5beta-cholestanoyl-CoA in the peroxisome. MAR01761 (EC 5.1.99.4), encoded by AMACR. PMID 7649182, 11060344, 10655068. Closed in the default model.
- cholesterol + H+ + NADPH + O2 => 27-hydroxycholesterol + H2O + NADP+ in the mitochondria. MAR01762 (EC 1.14.13.15), encoded by CYP27A1. PMID 1708392. Closed in the default model.
- 27-hydroxycholesterol + H+ + NADPH + O2 => cholest-5-ene-3beta,7alpha,27-triol + H2O + NADP+ in the cytosol. MAR01765 (EC 1.14.13.100), encoded by CYP7B1. PMID 10588945. Closed in the default model.
- cholest-5-ene-3beta,7alpha,27-triol + NAD+ => 4-cholesten-7alpha,27-diol-3-one + H+ + NADH in the cytosol. MAR01766 (EC 1.1.1.181), encoded by HSD3B7. PMID 12679481, 11067870. Closed in the default model.
- 4-cholesten-7alpha,27-diol-3-one + H+ + NADPH + O2 => 4-cholesten-7alpha,12alpha,27-triol-3-one + H2O + NADP+ in the cytosol. MAR01767 (EC 1.14.13.95), encoded by CYP8B1. PMID 10051404. Closed in the default model.
- 4-cholesten-7alpha,12alpha,27-triol-3-one + H+ + NADPH => 5beta-cholestan-7alpha,12alpha,27-triol-3-one + NADP+ in the cytosol. MAR01768 (EC 1.3.1.3), encoded by AKR1D1. PMID 7508385. Closed in the default model.
- 5beta-cholestan-7alpha,12alpha,27-triol-3-one + H+ + NADPH => 5beta-cholestane-3alpha,7alpha,12alpha,26-tetrol + NADP+ in the cytosol. MAR01770 (EC 1.1.1.50), encoded by AKR1C4. PMID 11158055. Closed in the default model.
- 4-cholesten-7alpha,27-diol-3-one + H+ + NADPH => 5beta-cholestan-7alpha,27-diol-3-one + NADP+ in the cytosol. MAR01769 (EC 1.3.1.3), encoded by AKR1D1. PMID 7508385. Closed in the default model.
- 5beta-cholestan-7alpha,27-diol-3-one + H+ + NADPH => 5beta-cholestane-3alpha,7alpha,26-triol + NADP+ in the cytosol. MAR01771 (EC 1.1.1.50), encoded by AKR1C4. PMID 11158055. Closed in the default model.
- cholesterol + H+ + NADPH + O2 => 25-hydroxycholesterol + H2O + NADP+ in the endoplasmic reticulum. MAR01776 (EC 1.14.99.38), encoded by CH25H. PMID 9852097.
- 25-hydroxycholesterol + H+ + NADPH + O2 => cholest-5-ene-3beta,7alpha,25-triol + H2O + NADP+ in the endoplasmic reticulum. MAR01777 (EC 1.14.13.100), encoded by CYP7B1. PMID 10588945. Closed in the default model.
- cholesterol + H+ + NADPH + O2 => 20-hydroxycholesterol + H2O + NADP+ in the endoplasmic reticulum. MAR01781 (EC 1.14.99.38), encoded by CH25H. PMID 9852097.
- 20-hydroxycholesterol + NAD+ => 7alpha-hydroxycholest-4-en-3-one + H+ + NADH in the endoplasmic reticulum. MAR01783 (EC 1.1.1.145, 5.3.3.1), encoded by HSD3B1 or HSD3B2. PMID 11067870, 11454857, 10599696, 1401999.
- cholesterol + H+ + NADPH + O2 => 26-hydroxycholesterol + H2O + NADP+ in the mitochondria. MAR01784 (EC 1.14.99.38), encoded by CH25H. PMID 9852097.
- 26-hydroxycholesterol + NAD+ <=> H+ + NADH + 7alpha-hydroxycholest-4-en-3-one in the mitochondria. RE2814M (EC 3.5.1.14), no gene assigned.
- NAD+ + 20-hydroxycholesterol <=> H+ + NADH + 7alpha-hydroxycholest-4-en-3-one in the mitochondria. Steroid Delta-Isomerase (EC 5.3.3.1), encoded by HSD3B1 or HSD3B2. PMID 10599696, 11067870, 11454857, 1401999.
- 5beta-cholestane-3alpha,7alpha-diol + 2 NADP+ <=> 2 H+ + 2 NADPH + 7alpha-hydroxycholest-4-en-3-one in the mitochondria. 3Alpha-Hydroxysteroid 3-Dehydrogenase (Si-Specific) (EC 1.1.1.50), no gene assigned. PMID 11454857.
- cholesterol + H+ + NADPH + O2 => 26-hydroxycholesterol + H2O + NADP+ in the endoplasmic reticulum. MAR01785 (EC 1.14.99.38), encoded by CH25H. PMID 9852097.
- 26-hydroxycholesterol + NAD+ => 7alpha-hydroxycholest-4-en-3-one + H+ + NADH in the endoplasmic reticulum. MAR01787, no gene assigned. Closed in the default model.
- 26-hydroxycholesterol + H+ + NADPH + O2 => H2O + NADP+ + cholest-5-ene-3beta,7alpha,27-triol in the endoplasmic reticulum. Oxysterol 7Alpha-Hydroxylase, encoded by CYP7B1. Closed in the default model.
- cholesterol + H+ + NADPH + O2 => 26-hydroxycholesterol + H2O + NADP+ in the cytosol. MAR01786 (EC 1.14.99.38), encoded by CH25H. PMID 9852097.
- 26-hydroxycholesterol + H+ + NADPH + O2 => cholest-5-ene-3beta,7alpha,27-triol + H2O + NADP+ in the cytosol. MAR01797 (EC 1.14.13.-), encoded by CYP2E1 or CYP27A1. PMID 11181760, 11067870, 11454857. Closed in the default model.
- 5beta-cholestan-3alpha,7alpha,12alpha-triol + H+ + NADPH + O2 => 5beta-cholestane-3alpha,7alpha,12alpha,27-tetraol + H2O + NADP+ in the mitochondria. MAR01802 (EC 1.14.13.-), encoded by CYP2E1 or CYP27A1. PMID 9660774, 9660774, 9210654. Closed in the default model.
- 5beta-cholestan-3alpha,7alpha,12alpha-triol + H+ + NADPH + O2 => 5beta-cholestane-3alpha,7alpha,12alpha,25-tetrol + H2O + NADP+ in the endoplasmic reticulum. MAR01810 (EC 1.14.13.67), encoded by CYP3A4. PMID 11454857, 9931427, 10706592. Closed in the default model.
- 5beta-cholestane-3alpha,7alpha,12alpha,25-tetrol + H+ + NADPH + O2 => 5beta-cholestane-3alpha,7alpha,12alpha,24s,25-pentol + H2O + NADP+ in the endoplasmic reticulum. MAR01811 (EC 1.14.13.15), encoded by CYP27A1. PMID 11454857. Closed in the default model.
- 3alpha,7alpha,12alpha,25-tetrahydroxy-5beta-cholestane-24-one + H+ + NADPH => 5beta-cholestane-3alpha,7alpha,12alpha,24s,25-pentol + NADP+ in the endoplasmic reticulum. MAR01813 (EC 1.1.1.-), encoded by HSD17B14 or HSD3B7 or DHRS2 or HTATIP2 or RDH10 or MDH1B or RDH12 or CBR4 or CTBP1 or RDH13 or BDH2 or HSD11B1L or SDR9C7 or SDR16C5 or HSD11B2 or SDR42E2 or SDR42E1 or WWOX or AKR1C1 or ADH5 or AKR1B10 or HSD17B11 or AKR1C4 or HSD17B8 or AKR1B15 or RDH14. PMID 9931427, 10706592. Closed in the default model.
- cholate + H2O + NADP+ => 3alpha,12alpha-dihydroxy-5beta-cholanate + H+ + NADPH + O2 in the endoplasmic reticulum. MAR01831 (EC 1.14.13.17), encoded by CYP7A1. PMID 12393855, 11344576. Closed in the default model.
- 3alpha,12alpha-dihydroxy-5beta-cholanate + ATP + CoA => AMP + deoxycholoyl-CoA + PPi in the endoplasmic reticulum. MAR01833 (EC 6.2.1.7), encoded by SLC27A5 or SLC27A2. PMID 6639941. Closed in the default model.
- 3alpha,12alpha-dihydroxy-5beta-cholanate + UDP-glucuronate => UDP + Deoxycholic acid-24glucuronide, CDA-24G in the endoplasmic reticulum. UDP-Glucuronosyltransferase (UGT) ER (deoxycholic acid) (EC 2.4.1.17), encoded by UGT2B7 or UGT2A1. PMID 23756265, 21995321. Closed in the default model.
- 3alpha,12alpha-dihydroxy-5beta-cholanate + UDP-glucuronate => UDP + Deoxycholic acid-3glucuronide, CDA-3G in the endoplasmic reticulum. UDP-Glucuronosyltransferase (UGT) ER (deoxycholic acid) (EC 2.4.1.17), encoded by UGT2B7 or UGT2A1. PMID 23756265, 21995321. Closed in the default model.
- H+ + lithocholate + NADPH + O2 => 3alpha,12alpha-dihydroxy-5beta-cholanate + H2O + NADP+ in the endoplasmic reticulum. MAR01840 (EC 1.14.13.95), encoded by CYP8B1. PMID 11980911. Closed in the default model.
- AMP + H+ + PPi + taurolithocholate => ATP + lithocholate + taurine in the peroxisome. MAR01842 (EC 6.2.1.-, 2.3.1.65), encoded by BAAT. PMID 11980911, 11980911. Closed in the default model.
- glycolithocholate + PAPS => H+ + PAP + sulfoglycolithocholate in the cytosol. MAR01846 (EC 2.8.2.14), encoded by SULT2A1.
- cysteine + O2 => 3-sulfinoalanine + 2 H+ in the cytosol. MAR03908 (EC 1.13.11.20), encoded by CDO1. PMID 7524679. Closed in the default model.
- 3-sulfinoalanine + 2 H+ => CO2 + hypotaurine in the cytosol. MAR03910 (EC 4.1.1.15, 4.1.1.29), encoded by GAD1 or GAD2 or CSAD. PMID 1516767, 6128735, 6956856. Closed in the default model.
- 2 3-sulfinoalanine + 2 H+ + O2 => 2 L-cysteate in the cytosol. MAR08063, no gene assigned. Closed in the default model.
- H+ + L-cysteate => CO2 + taurine in the cytosol. MAR08065 (EC 4.1.1.15, 4.1.1.29), encoded by GAD1 or GAD2 or CSAD. Closed in the default model.
- cysteamine + O2 => H+ + hypotaurine in the cytosol. MAR04679 (EC 1.13.11.19), encoded by ADO. PMID 17153586, 17581819, 3657558. Closed in the default model.
- 2 3-sulfinoalanine + 2 H+ + O2 => 2 L-cysteate in the mitochondria. MAR08064, no gene assigned. Closed in the default model.
- cholesterol + H+ + NADPH + O2 => H2O + NADP+ + 24-hydroxycholesterol in the endoplasmic reticulum. Cytochrome P450, Family 46, Subfamily A, Polypeptide 1, encoded by CYP46A1. Closed in the default model.
- H+ + NADPH + O2 + 24-hydroxycholesterol => H2O + NADP+ + cholest-5-ene-3beta,7alpha,24(S)-triol in the endoplasmic reticulum. Oxysterol 7-Alpha-Hydroxylase (EC 1.14.13.15), encoded by CYP39A1. Closed in the default model.
- H+ + NADPH + O2 + Chenodeoxycholate => 2 H2O + NADP+ + 7-Ketolithocholate in the cytosol. Formation of 7-Ketolithocholate, no gene assigned. PMID 11344576, 6631218.
- H+ + NADPH + 7-Ketolithocholate => NADP+ + ursodeoxycholate in the cytosol. Formation of Ursodeoxycholate, no gene assigned. PMID 11344576, 6631218.
- ATP + CoA + ursodeoxycholate => AMP + PPi + Ursodeoxycholyl Coenzyme A in the cytosol. Formation of Ursodeoxycholyl Coa, no gene assigned. PMID 11344576, 6631218. Closed in the default model.
- PAPS + ursodeoxycholate => H+ + PAP + Ursodeoxycholic acid 3-sulfate in the cytosol. Ursodeoxycholic acid sulfotransferase (EC 2.8.2.14), encoded by SULT2A1. PMID 16949895, 19131563, 25210150.
- ATP + CoA + ursodeoxycholate => AMP + PPi + ursodeoxycholoyl-CoA in the cytosol. MAR10128, no gene assigned.
- H2O + ursodeoxycholoyl-CoA => CoA + H+ + ursodeoxycholate in the cytosol. MAR10129, no gene assigned. Closed in the default model.
- H+ + NADPH + O2 + Chenodeoxycholate => 2 H2O + NADP+ + 3-Dehydrochenodeoxychollyc acid; 7oxo-3alpha-hydroxy-5beta-cholan-24-oic acid in the cytosol. 3-dehydro-chenodehydroxycholic acid formation (EC 1.14.13.97), encoded by CYP3A4. PMID 15708356, 17263554. Closed in the default model.
- cholate + UDP-glucuronate => UDP + Cholic acid-24glucuronide, CA-24G in the endoplasmic reticulum. UDP-Glucuronosyltransferase (UGT) (cholic acid) (EC 2.4.1.17), encoded by UGT2A1. PMID 10529008, 8244999, 21995321, 23756265. Closed in the default model.
- UDP-glucuronate + Chenodeoxycholate => UDP + Chenodeoxycholic acid-24glucuronide, CDCA-24G in the cytosol. UDP-Glucuronosyltransferase (UGT) cytosolic (chenodeoxycholic acid) (EC 2.4.1.17), encoded by UGT2A3 or UGT2A1 or UGT1A3. PMID 17058234, 23756265, 25210150. Closed in the default model.
- UDP-glucuronate + Chenodeoxycholate => UDP + Chenodeoxycholic acid-24glucuronide, CDCA-24G in the endoplasmic reticulum. UDP-Glucuronosyltransferase (UGT) (chenodeoxycholic acid) (EC 2.4.1.17), encoded by UGT2A3 or UGT2A1 or UGT1A3. PMID 17058234, 23756265, 25210150. Closed in the default model.
- UDP-glucuronate + Chenodeoxycholate => UDP + Chenodeoxycholic acid-3glucuronide, CDCA-3G in the cytosol. UDP-Glucuronosyltransferase (UGT) cytosolic (chenodeoxycholic acid) (EC 2.4.1.17), encoded by UGT2A3 or UGT2B7 or UGT2A1. PMID 17058234, 23756265, 25210150, 16749861, 10529008. Closed in the default model.
- UDP-glucuronate + Chenodeoxycholate => UDP + Chenodeoxycholic acid-3glucuronide, CDCA-3G in the endoplasmic reticulum. UDP-Glucuronosyltransferase (UGT) ER (chenodeoxycholic acid) (EC 2.4.1.17), encoded by UGT2A3 or UGT2B7 or UGT2A1. PMID 17058234, 23756265, 25210150, 16749861, 10529008. Closed in the default model.
- H+ + NADPH + O2 + Chenodeoxycholate => H2O + NADP+ + Hyocholic acid; gamma-Muricholate in the cytosol. Chenodeoxycholic acid 6alpha-hydroxylase (EC 1.14.13.97), encoded by CYP3A4. PMID 10216279, 17263554. Closed in the default model.
- UDP-glucuronate + Hyocholic acid; gamma-Muricholate => UDP + Hyocholic acid-24glucuronide, HCA-24G in the cytosol. UDP-Glucuronosyltransferase (UGT) cytosolic (hyocholic acid) (EC 2.4.1.17), encoded by UGT2A3 or UGT2B7 or UGT2A1. PMID 10529008, 8244999, 21995321, 23756265. Closed in the default model.
- UDP-glucuronate + Hyocholic acid; gamma-Muricholate => UDP + Hyocholic acid-6glucuronide, HCA-6G in the cytosol. UDP-Glucuronosyltransferase (UGT) cytosolic (hyocholic acid) (EC 2.4.1.17), encoded by UGT2B4 or UGT2B7. PMID 10529008, 8244999, 23756265. Closed in the default model.
- UDP-glucuronate + Hyocholic acid; gamma-Muricholate => UDP + Hyocholic acid-24glucuronide, HCA-24G in the endoplasmic reticulum. UDP-Glucuronosyltransferase (UGT) (hyocholic acid) (EC 2.4.1.17), encoded by UGT2A3 or UGT2B7 or UGT2A1. PMID 10529008, 8244999, 21995321, 23756265. Closed in the default model.
- UDP-glucuronate + Hyocholic acid; gamma-Muricholate => UDP + Hyocholic acid-6glucuronide, HCA-6G in the endoplasmic reticulum. UDP-Glucuronosyltransferase (UGT) ER (hyocholic acid) (EC 2.4.1.17), encoded by UGT2B4 or UGT2B7. PMID 10529008, 8244999, 23756265. Closed in the default model.
- UDP-glucuronate + hyodeoxycholate => H+ + UDP + Hyodeoxycholic acid-24glucuronide, HDCA-24G in the endoplasmic reticulum. UDP-Glucuronosyltransferase (UGT) (hyodeoxycholic acid) (EC 2.4.1.17), encoded by UGT2A3 or UGT2A1 or UGT1A3. PMID 10529008, 8244999, 21995321, 23756265. Closed in the default model.
- UDP-glucuronate + hyodeoxycholate => H+ + UDP + Hyodeoxycholic acid-6glucuronide, HDCA-6G in the endoplasmic reticulum. UDP-Glucuronosyltransferase (UGT) ER (hyodeoxycholic acid) (EC 2.4.1.17), encoded by UGT2A3 or UGT2B4 or UGT2B7 or UGT2A1. PMID 10529008, 8244999, 23756265. Closed in the default model.
- lithocholate + UDP-glucuronate => UDP + Lithocholic acid-24glucuronide, CDCA-24G in the endoplasmic reticulum. UDP-Glucuronosyltransferase (UGT) ER (lithocholic acid) (EC 2.4.1.17), encoded by UGT2A3 or UGT2B7 or UGT2A1 or UGT1A3. PMID 17058234, 23756265, 25210150. Closed in the default model.
- lithocholate + UDP-glucuronate => UDP + Lithocholic acid-3glucuronide, CDCA-3G in the endoplasmic reticulum. UDP-Glucuronosyltransferase (UGT) ER (lithocholic acid) (EC 2.4.1.17), encoded by UGT2A3 or UGT2B7 or UGT2A1. PMID 17058234, 23756265, 25210150, 16749861, 10529008, 21995321. Closed in the default model.
- PAPS + taurodeoxycholate => H+ + PAP + Taurodeoxycholic acid 3-sulfate in the cytosol. Taurodeoxycholic acid sulfotransferase (EC 2.8.2.14), encoded by SULT2A1. PMID 16949895, 19131563, 25210150. Closed in the default model.
- ATP + CoA + alpha-muricholic acid => AMP + PPi + alpha-muricholoyl-CoA in the cytosol. MAR10080, no gene assigned. PMID 17404808, 19498215. Closed in the default model.
- H2O + alpha-muricholoyl-CoA => CoA + H+ + alpha-muricholic acid in the cytosol. MAR10092, no gene assigned. PMID 12810727, 6884990. Closed in the default model.
- ATP + CoA + beta-muricholic acid => AMP + PPi + beta-muricholoyl-CoA in the cytosol. MAR10094 (EC 6.2.1.7), no gene assigned. PMID 12810727, 6884990. Closed in the default model.
- H2O + beta-muricholoyl-CoA => CoA + H+ + beta-muricholic acid in the cytosol. MAR10095, no gene assigned. PMID 12810727, 6884990. Closed in the default model.
- ATP + CoA + omega-muricholic acid => AMP + PPi + omega-muricholoyl-CoA in the cytosol. MAR10097 (EC 6.2.1.7), no gene assigned. PMID 12810727, 6884990. Closed in the default model.
- H2O + omega-muricholoyl-CoA => CoA + H+ + omega-muricholic acid in the cytosol. MAR10098, no gene assigned. PMID 12810727, 6884990. Closed in the default model.
- ATP + CoA + hyocholic acid => AMP + PPi + hyocholoyl-CoA in the cytosol. MAR10105 (EC 6.2.1.7), no gene assigned. PMID 12810727, 6884990. Closed in the default model.
- H2O + hyocholoyl-CoA => CoA + H+ + hyocholic acid in the cytosol. MAR10106, no gene assigned. PMID 12810727, 6884990. Closed in the default model.
- ATP + CoA + dehydrocholic acid => AMP + PPi + dehydrocholoyl-CoA in the cytosol. MAR10111 (EC 6.2.1.7), no gene assigned. PMID 12810727, 6884990. Closed in the default model.
- H2O + dehydrocholoyl-CoA => CoA + H+ + dehydrocholic acid in the cytosol. MAR10112, no gene assigned. PMID 12810727, 6884990. Closed in the default model.

Subsystem: Bile acid biosynthesis